Insect hormone biosynthesis in Escherichia coli O81 (strain ED1a)
Subsystem of Path2Models BMID000000141220, a genome-scale metabolic model of Escherichia coli O81 (strain ED1a). It holds 1 reaction.
The model assigns no subsystems; reactions are grouped by the KEGG pathway of their KEGG reaction, so a group may be only a fragment of its pathway. Arrows are two-way because the pipeline did not curate directions.

- H(+) + (2E,6E)-farnesal + NADPH <=> (2E,6E)-farnesol + NADP(+) in the intracellular. 2-trans,6-trans-farnesol:NADP+ 1-oxidoreductase (EC 1.1.1.216), no gene assigned.